1,4-dimethylbenzene degradation to 4-methylbenzoate in an organism or community that the file does not name
Subsystem of ecoli_k12_genome (kshitijtandon/fisabio-gapseq-workshop), a genome-scale metabolic model of an organism or community that the file does not name. It holds 8 reactions and 9 genes.

- H2O + NAD + p-Hydroxybenzaldehyde <-> 2 H+ + NADH + 4-Hydroxybenzoate in the cytosol. 4-hydroxybenzaldehyde:NAD+ oxidoreductase (EC 1.2.1.64), encoded by NP_414846.1 or NP_415816.1 or NP_415903.4 or NP_415933.1 or NP_415961.1 or NP_416042.2 or NP_417147.1 or NP_418045.4. KEGG R01293; MetaNetX MNXR105209.
- H2O + NAD + Benzaldehyde <-> 2 H+ + NADH + Benzoate in the cytosol. Benzaldehyde:NAD+ oxidoreductase (EC 1.2.1.29), encoded by NP_414846.1 or NP_415816.1 or NP_415903.4 or NP_415933.1 or NP_415961.1 or NP_416042.2 or NP_417147.1 or NP_418045.4. KEGG R01419, R01486; MetaNetX MNXR96365.
- NAD + 2-phenylethanol <-> H+ + NADH + alpha-Tolualdehyde in the cytosol. Phenylethylalcohol:NAD+ oxidoreductase (EC 1.1.1.1), encoded by NP_415757.1. KEGG R02611; MetaNetX MNXR95722.
- NAD + Tyrosol <-> H+ + NADH + 4-Hydroxyphenylacetaldehyde in the cytosol. 4-Hydroxyphenylethanol:NAD+ oxidoreductase (EC 1.1.1.1), encoded by NP_415757.1. KEGG R04304; MetaNetX MNXR108795.
- H2O + NADP + p-Tolualdehyde <-> 2 H+ + NADPH + Toluate in the cytosol. p-Methylbenzaldehyde:NADP+ oxidoreductase (EC 1.2.1.28), encoded by NP_414846.1 or NP_415816.1 or NP_415933.1 or NP_415961.1 or NP_416042.2 or NP_417147.1 or NP_418045.4. KEGG R05289; MetaNetX MNXR109459.
- H2O + NADP + o-Tolualdehyde <-> 2 H+ + NADPH + o-Toluate in the cytosol. rxn03934 (EC 1.2.1.28), encoded by NP_414846.1 or NP_415816.1 or NP_415933.1 or NP_415961.1 or NP_416042.2 or NP_417147.1 or NP_418045.4. KEGG R05663; MetaNetX MNXR109745.
- H2O + NADP + m-Tolualdehyde <-> 2 H+ + NADPH + m-toluate in the cytosol. rxn03935 (EC 1.2.1.28), encoded by NP_414846.1 or NP_415816.1 or NP_415933.1 or NP_415961.1 or NP_416042.2 or NP_417147.1 or NP_418045.4. KEGG R05664; MetaNetX MNXR109746.
- H2O + NAD + 3-Hydroxybenzaldehyde <-> 2 H+ + NADH + 3-Hydroxybenzoate in the cytosol. 3-hydroxybenzaldehyde:NAD+ oxidoreductase (EC 1.2.1.64), encoded by NP_414846.1 or NP_415816.1 or NP_415903.4 or NP_415933.1 or NP_415961.1 or NP_416042.2 or NP_417147.1 or NP_418045.4. KEGG R07667; MetaNetX MNXR111262.

Genes: NP_414846.1, NP_415816.1, NP_415903.4, NP_415933.1, NP_415961.1, NP_416042.2, NP_417147.1, NP_418045.4, NP_415757.1